Valine, leucine, and isoleucine metabolism in Campylobacter coli 1961
Subsystem of AGORA2 Campylobacter coli 1961, a genome-scale metabolic model of Campylobacter coli 1961, version 2.01. It holds 24 reactions and 16 genes.

- (R)-2,3-Dihydroxy-3-methylbutanoate => 3-methyl-2-oxobutanoate + H2O in the cytosol. dihydroxy-acid dehydratase (2,3-dihydroxy-3-methylbutanoate) (EC 4.2.1.9), encoded by 887298.3.1602.peg. MetaNetX MNXR68691.
- 3-Carboxy-3-hydroxy-4-methylpentanoate + CoA + H+ <=> 3-methyl-2-oxobutanoate + Acetyl-CoA + H2O in the cytosol. 3-methyl-2-oxobutanoate synthase (EC 2.3.3.13, 4.1.3.12), encoded by 887298.3.1573.peg. MetaNetX MNXR3135.
- 2-Oxoglutarate + L-valine <=> 3-methyl-2-oxobutanoate + L-glutamate in the cytosol. Valine Transaminase (EC 2.6.1.42, 2.6.1.6), encoded by 887298.3.570_18.peg. KEGG R01214; MetaNetX MNXR96230.
- 2-Oxoglutarate + L-isoleucine <=> 3-methyl-2-oxopentanoate + L-glutamate in the cytosol. Isoleucine Transaminase (EC 2.6.1.42), encoded by 887298.3.570_18.peg. Rhea 24804; KEGG R02199; MetaNetX MNXR96228.
- 3-methyl-2-oxopentanoate + CoA + NAD+ => 2-methylbutanoyl-CoA(4-) + CO2 + NADH in the cytosol. 2-oxoisovalerate dehydrogenase (acylating; 3-methyl-2-oxopentanoate) (EC 1.2.1.25), no gene assigned. MetaNetX MNXR79602.
- 2-Oxoglutarate + L-leucine <=> 4-methyl-2-oxopentanoate + L-glutamate in the cytosol. Leucine Transaminase (EC 2.6.1.42, 2.6.1.6, 2.6.1.67), encoded by 887298.3.570_18.peg. Rhea 18324; KEGG R01090; MetaNetX MNXR96229.
- 4-methyl-2-oxopentanoate + CoA + NAD+ <=> CO2 + Isovaleryl-CoA + NADH in the cytosol. 2-oxoisovalerate dehydrogenase (acylating; 4-methyl-2-oxopentaoate) (EC 1.2.1.25), no gene assigned. MetaNetX MNXR3955.
- 3-hydroxy-2-methylpropanoate + NAD+ => 2-methyl-3-oxopropanoate + H+ + NADH in the cytosol. 3 hydroxyisobutyrate dehydrogenase (EC 1.1.1.31), encoded by WP_002792712.1. MetaNetX MNXR2960.
- D-erythro-3-Methylmalate + NAD+ => 2-Oxobutanoate + CO2 + NADH in the cytosol. (2R,3S)-3-methylmalate:NAD+ oxidoreductase, encoded by 887298.3.1572.peg.
- 2-Oxobutanoate + Hydroxy ethyl Thiamin diphosphate <=> (S)-2-Aceto-2-hydroxybutanoate + Thiamine diphosphate in the cytosol. (S)-2-Aceto-2-hydroxybutanoate pyruvate-lyase (carboxylating) (EC 2.2.1.6), encoded by 887298.3.1461_6.peg or 887298.3.1462_7.peg. MetaNetX MNXR79679.
- (S)-2-Aceto-2-hydroxybutanoate <=> (R)-3-Hydroxy-3-methyl-2-oxopentanoate in the cytosol. (S)-2-Aceto-2-hydroxybutanoate isomerase (EC 1.1.1.86, 5.4.99.3), encoded by (ilvC [WP_002776360.1] or CCO67_RS08695) or (ilvC [WP_002776360.1] or CCO67_RS08695). MetaNetX MNXR76597.
- (R)-2,3-Dihydroxy-3-methylpentanoate + NADP+ <=> (R)-3-Hydroxy-3-methyl-2-oxopentanoate + H+ + NADPH in the cytosol. (R)-2,3-Dihydroxy-3-methylpentanoate:NADP+ oxidoreductase (EC 1.1.1.86), encoded by (CCO67_RS08695 or ilvC [WP_002776360.1]) or (ilvC [WP_002776360.1] or CCO67_RS08695). MetaNetX MNXR83171.
- (S)-2-Aceto-2-hydroxybutanoate + H+ + NADPH <=> (R)-2,3-Dihydroxy-3-methylpentanoate + NADP+ in the cytosol. ketol-acid reductoisomerase (2-Acetolactate) (EC 1.1.1.86), encoded by 887298.3.35.peg.
- (R)-2,3-Dihydroxy-3-methylpentanoate => 3-methyl-2-oxopentanoate + H2O in the cytosol. Dihydroxy-acid dehydratase (2,3-dihydroxy-3-methylpentanoate) (EC 4.2.1.9), encoded by 887298.3.1602.peg. MetaNetX MNXR79704.
- H+ + Pyruvate + Thiamine diphosphate => CO2 + Hydroxy ethyl Thiamin diphosphate in the cytosol. pyruvatethiamin diphosphate acetaldehydetransferase (EC 2.2.1.6), encoded by ((WP_002782017.1 or CCO67_RS01820) and CCO67_RS01825) or FOC43_RS01170 [WP_002777609.1]. MetaNetX MNXR73600.
- (S)-2-Acetolactate + Thiamine diphosphate <=> Hydroxy ethyl Thiamin diphosphate + Pyruvate in the cytosol. 2-Acetolactate pyruvate-lyase (carboxylating) (EC 2.2.1.6), encoded by 887298.3.1461_6.peg or 887298.3.1462_7.peg. MetaNetX MNXR70454.
- H+ + 2 Pyruvate => (S)-2-Acetolactate + CO2 in the cytosol. acetolactate synthase (EC 2.2.1.6), encoded by FOC43_RS01170 [WP_002777609.1]. MetaNetX MNXR68259.
- (S)-2-Acetolactate <=> 2-Oxo-3-hydroxyisovalerate in the cytosol. (S)-2-Acetolactate isomerase (EC 5.4.99.3, 1.1.1.86), encoded by 887298.3.35.peg. MetaNetX MNXR74397.
- (R)-2,3-Dihydroxy-3-methylbutanoate + NADP+ <=> 2-Oxo-3-hydroxyisovalerate + H+ + NADPH in the cytosol. ketol-acid reductoisomerase (2,3-dihydroxy-3-methylbutanoate) (EC 1.1.1.86), encoded by 887298.3.35.peg. MetaNetX MNXR74267.
- (R)-2,3-Dihydroxy-3-methylbutanoate + NADP+ <=> (S)-2-Acetolactate + H+ + NADPH in the cytosol. ketol-acid reductoisomerase (2,3-dihydroxy-3-methylbutanoate) (EC 1.1.1.86), encoded by 887298.3.35.peg. MetaNetX MNXR69294.
- 3-Carboxy-2-hydroxy-4-methylpentanoate + NAD+ <=> 3-Carboxy-4-methyl-2-oxopentanoate + H+ + NADH in the cytosol. 3-isopropylmalate dehydrogenase (EC 1.1.1.85), encoded by 887298.3.1572.peg. MetaNetX MNXR3132.
- 3-Carboxy-4-methyl-2-oxopentanoate + H+ => 4-methyl-2-oxopentanoate + CO2 in the cytosol. 2-Oxo-4-methyl-3-carboxypentanoate decarboxylation (EC 1.1.1.85), no gene assigned. MetaNetX MNXR3962.
- 3-Carboxy-2-hydroxy-4-methylpentanoate <=> 2-Isopropylmaleate + H2O in the cytosol. 3-isopropylmalate dehydratase (EC 4.2.1.33), encoded by 887298.3.1570_16.peg or 887298.3.1571_15.peg. MetaNetX MNXR3134.
- 2-Isopropylmaleate + H2O <=> 3-Carboxy-3-hydroxy-4-methylpentanoate in the cytosol. 2-isopropylmalate hydratase (EC 4.2.1.33), encoded by 887298.3.1570_16.peg or 887298.3.1571_15.peg. MetaNetX MNXR3133.

Genes: CCO67_RS08695, ilvC, 887298.3.1573.peg, 887298.3.1461_6.peg, 887298.3.1462_7.peg, FOC43_RS01170, WP_002782017.1, CCO67_RS01820, CCO67_RS01825, 887298.3.35.peg, 887298.3.1602.peg, WP_002792712.1, 887298.3.570_18.peg, 887298.3.1572.peg, 887298.3.1570_16.peg, 887298.3.1571_15.peg